Porphyrin and chlorophyll metabolism in Methanobrevibacter smithii ATCC 35061
Subsystem of Methanobrevibacter_smithii_ATCC_35061_SEED_model (Waschina/gapseqEval), a genome-scale metabolic model of Methanobrevibacter smithii ATCC 35061. It holds 30 reactions and 11 genes.
The model file names no subsystems; reactions are grouped by the subsystem or pathway that their identifiers have in BiGG, VMH, KEGG or MetaCyc, so a group may be only a fragment of its pathway.

reaction | equation | compartment | EC | gene rule | PMID
5 aminolevulinate hydro lyase adding 5 aminolevulinate and cyclizing porphobilinogen forming | 2 5-Aminolevulinate -> 2 H2O + H+ + Porphobilinogen | cytosol_0 | 4.2.1.24 | fig|420247.28.peg.1469 | -
porphobilinogen 4 2 carboxyethyl 3 carboxymethylpyrrol 2 ylmethyltransferase hydrolysing | H2O + 4 Porphobilinogen -> 4 NH3 + Hydroxymethylbilane | cytosol_0 | 2.5.1.61, 4.3.1.8 | fig|420247.28.peg.878 | -
Hydroxymethylbilane hydro-lyase(cyclizing) | Hydroxymethylbilane <-> H2O + UroporphyrinogenIII | cytosol_0 | 4.2.1.75 | fig|420247.28.peg.1497 | -
Uroporphyrinogen-III carboxy-lyase | UroporphyrinogenIII + 4 H+ <-> 4 CO2 + CoproporphyrinogenIII | cytosol_0 | 4.1.1.37 | unknown gene | -
precorrin-8X methylmutase | 2 H+ + Cobalt-precorrin 8 <-> Cobyrinate | cytosol_0 | 5.4.1.2, 5.4.99.60 | fig|420247.28.peg.645 | -
Nicotinate nucleotide dimethylbenzimidazole phospho D ribosyltransferase | Nicotinate ribonucleotide + Dimethylbenzimidazole <-> H+ + Niacin + alpha-Ribazole 5'-phosphate | cytosol_0 | 2.4.2.21 | fig|420247.28.peg.1199 | -
alpha-ribazole 5-phosphate phosphatase | alpha-Ribazole 5'-phosphate + H2O -> alpha-Ribazole + Phosphate | cytosol_0 | 3.1.3.73 | unknown gene | -
Adenosylcobalamin 5'-phosphate synthase | alpha-Ribazole + Adenosylcobinamide-GDP <-> H+ + GMP + Calomide | cytosol_0 | 2.7.8.26 | fig|420247.28.peg.929 | -
Precorrin 8X 11,12-methylmutase | 3 H+ + Precorrin 8 <-> Hydrogenobyrinate | cytosol_0 | 5.4.1.2, 5.4.99.61 | fig|420247.28.peg.645 | -
Protoporphyrinogen-IX:oxygen oxidoreductase | 2 Protoporphyrin + 6 H2O -> 3 O2 + 2 ProtoporphyrinogenIX | cytosol_0 | 1.3.3.4 | unknown gene | -
Coproporphyrinogen:oxygen oxidoreductase(decarboxylating) | 2 H2O + 2 CO2 + ProtoporphyrinogenIX -> O2 + 2 H+ + CoproporphyrinogenIII | cytosol_0 | 1.3.3.3 | unknown gene | -
ATP:cobinamide Cobeta-adenosyltransferase | Cobinamide + H+ + ATP -> Adenosyl cobinamide + Triphosphate | cytosol_0 | 2.5.1.17 | unknown gene | -
ATP:cob(I)yrinic acid-a,c-diamide Cobeta-adenosyltransferase | Adenosyl cobyrinate diamide + Triphosphate -> Cob(I)yrinate diamide + ATP + H+ | cytosol_0 | 2.5.1.17 | unknown gene | -
adenosylcobinamide amidohydrolase | 1-Aminopropan-2-ol + Adenosylcobyric acid <-> H2O + Adenosyl cobinamide | cytosol_0 | 3.5.1.90 | fig|420247.28.peg.822 | -
adenosylcobyric acid:(R)-1-aminopropan-2-ol ligase (ADP-forming) | ATP + 1-Aminopropan-2-ol + Adenosylcobyric acid <-> ADP + Phosphate + H+ + Adenosyl cobinamide | cytosol_0 | 6.3.1.10 | fig|420247.28.peg.1264 | -
Adenosyl cobinamide kinase | ATP + Adenosyl cobinamide -> ADP + Adenosyl cobinamide phosphate + H+ | cytosol_0 | 2.7.1.156 | unknown gene | -
adenosylcobyric acid:(R)-1-aminopropan-2-yl phosphate ligase | ATP + (R)-1-Aminopropan-2-yl phosphate + Adenosylcobyric acid <-> ADP + Phosphate + H+ + Adenosyl cobinamide phosphate | cytosol_0 | 6.3.1.10 | fig|420247.28.peg.1264 | -
Adenosyl cobinamide phosphate guanyltransferase | GTP + Adenosyl cobinamide phosphate -> H+ + Adenosylcobinamide-GDP + PPi | cytosol_0 | 2.7.7.62 | unknown gene | -
precorrin-6A reductase | NADP + Cobalt-precorrin 6B -> Cobalt-precorrin 6 + H+ + NADPH | cytosol_0 | 1.3.1.54 | unknown gene | -
cobalt-precorrin-4 methyltransferase | H+ + S-Adenosyl-homocysteine + Cobalt-precorrin 5 -> Cobalt-precorrin 4 + S-Adenosyl-L-methionine | cytosol_0 | 2.1.1.133 | unknown gene | -
precorrin-3B C17-methyltransferase | Cobalt-precorrin 4 + S-Adenosyl-homocysteine -> S-Adenosyl-L-methionine + Cobalt-precorrin 3 | cytosol_0 | 2.1.1.131 | unknown gene | -
S-Adenosyl-L-methionine:uroporphyrin-III C-methyltransferase | NAD + Precorrin 2 -> NADH + Sirohydrochlorin + 2 H+ | cytosol_0 | 1.3.1.76 | unknown gene | -
S-Adenosyl-L-methionine:uroporphyrin-III C-methyltransferase | Sirohydrochlorin + Fe2+ -> 2 H+ + Siroheme | cytosol_0 | 4.99.1.4 | unknown gene | -
sirohydrochlorin cobalt-lyase | 2 H+ + Cobalt-precorrin 2 -> Sirohydrochlorin + Co2+ | cytosol_0 | 4.99.1.3 | unknown gene | -
Fe(II):oxygen oxidoreductase | 4 fe3 + 2 H2O -> 4 H+ + 4 Fe2+ + O2 | cytosol_0 | 1.16.3.1 | unknown gene | -
protoheme ferro lyase protoporphyrin forming | Protoporphyrin + Fe2+ <-> Heme + 2 H+ | cytosol_0 | 4.99.1.1 | unknown gene | -
L-Glutamate:tRNA(Glu) ligase (AMP-forming) | ATP + L-Glutamate + tRNA-Glu -> PPi + AMP + H+ + L-Glutamyl-tRNA-Glu | cytosol_0 | 6.1.1.17, 6.1.1.24 | fig|420247.28.peg.1445 | -
L glutamate semialdehyde NADP plus oxidoreductaseL glutamyl tRNAGlu forming | NADPH + H+ + L-Glutamyl-tRNA-Glu <-> NADP + L-Glutamate1-semialdehyde + tRNA-Glu | cytosol_0 | 1.2.1.70 | fig|420247.28.peg.964 | -
adenosylcobyric acid synthase (glutamine-hydrolysing) | 4 H2O + 4 ATP + 4 L-Glutamine + Adenosyl cobyrinate diamide <-> 4 ADP + 4 Phosphate + 4 L-Glutamate + 4 H+ + Adenosylcobyric acid | cytosol_0 | 6.3.5.10 | fig|420247.28.peg.1555 | -
cobyrinate L glutamine amido ligase ADP forming | Cob(II)yrinate diamide + 2 ADP + 2 H+ + 2 L-Glutamate + 2 Phosphate -> 2 ATP + 2 H2O + Cobyrinate + 2 L-Glutamine | cytosol_0 | 6.3.5.11 | unknown gene | -